One subsystem of AGORA2 Staphylococcus epidermidis NIHLM049, a genome-scale metabolic model of Staphylococcus epidermidis NIHLM049, version 2.01: 11 reactions and 13 genes.

reaction | equation | compartment | EC | gene rule | PMID
adenylsuccinate lyase | N6-(1,2-Dicarboxyethyl)-AMP <-> AMP + Fumarate | cytosol | 4.3.2.2 | (HMPREF9987_RS10425 or WP_002440416.1) or (HMPREF9987_RS10425 or WP_002440416.1) | -
adenylosuccinate lyase | (S)-2-[5-Amino-1-(5-phospho-D-ribosyl)imidazole-4-carboxamido]succinate <-> 5-Amino-1-(5-Phospho-D-ribosyl)imidazole-4-carboxamide + Fumarate | cytosol | 4.3.2.2 | (WP_002440416.1 or HMPREF9987_RS10425) or (HMPREF9987_RS10425 or WP_002440416.1) | -
Phosphoribosylaminoimidazolecarboxamide Formyltransferase | 10-Formyltetrahydrofolate + 5-Amino-1-(5-Phospho-D-ribosyl)imidazole-4-carboxamide <-> 5-Formamido-1-(5-phospho-D-ribosyl)imidazole-4-carboxamide + 5,6,7,8-Tetrahydrofolate | cytosol | 2.1.2.3 | 979207.3.1001_12.peg | -
IMP Cyclohydrolase | Water + IMP <-> 5-Formamido-1-(5-phospho-D-ribosyl)imidazole-4-carboxamide | cytosol | 2.1.2.3, 3.5.4.10 | 979207.3.1001_12.peg | -
Glutamine Phosphoribosyldiphosphate Amidotransferase | L-glutamine + Water + 5-Phospho-alpha-D-ribose 1-diphosphate -> L-glutamate + Diphosphate + 5-Phospho-beta-D-ribosylamine | cytosol | 2.4.2.14 | 979207.3.998.peg | -
phosphoribosylglycinamide synthetase | ATP + Glycine + 5-Phospho-beta-D-ribosylamine -> ADP + N1-(5-Phospho-D-ribosyl)glycinamide + proton + hydrogenphosphate | cytosol | 6.3.4.13 | 979207.3.1002.peg | -
phosphoribosylglycinamide formyltransferase, irreversible | 10-Formyltetrahydrofolate + N1-(5-Phospho-D-ribosyl)glycinamide -> N2-Formyl-N1-(5-phospho-D-ribosyl)glycinamide + proton + 5,6,7,8-Tetrahydrofolate | cytosol | 2.1.2.2 | 979207.3.1000_3.peg | -
Phosphoribosylformylglycinamidine Synthase | ATP + N2-Formyl-N1-(5-phospho-D-ribosyl)glycinamide + L-glutamine + Water -> ADP + 2-(Formamido)-N1-(5-phospho-D-ribosyl)acetamidine + L-glutamate + proton + hydrogenphosphate | cytosol | 6.3.5.3 | 979207.3.995_7.peg or 979207.3.996_6.peg or 979207.3.997_5.peg | -
phosphoribosylaminoimidazole synthase | ATP + 2-(Formamido)-N1-(5-phospho-D-ribosyl)acetamidine -> ADP + 5-amino-1-(5-phospho-D-ribosyl)imidazole + 2 proton + hydrogenphosphate | cytosol | 6.3.3.1 | 979207.3.999_8.peg | -
Phosphoribosylaminoimidazole carboxylase | 5-amino-1-(5-phospho-D-ribosyl)imidazole + ATP + Bicarbonate -> 5-amino-1-(5-phospho-D-ribosyl)imidazole-4-carboxylate + ADP + proton + hydrogenphosphate | cytosol | 4.1.1.21 | 979207.3.992_22.peg or 979207.3.993_9.peg | -
phosphoribosylaminoimidazolesuccinocarboxamide synthase | 5-amino-1-(5-phospho-D-ribosyl)imidazole-4-carboxylate + L-aspartate + ATP -> (S)-2-[5-Amino-1-(5-phospho-D-ribosyl)imidazole-4-carboxamido]succinate + ADP + proton + hydrogenphosphate | cytosol | 6.3.2.6 | 979207.3.994_10.peg | -

Genes: HMPREF9987_RS10425, WP_002440416.1, 979207.3.1001_12.peg, 979207.3.992_22.peg, 979207.3.993_9.peg, 979207.3.1000_3.peg, 979207.3.998.peg, 979207.3.1002.peg, 979207.3.999_8.peg, 979207.3.994_10.peg, 979207.3.995_7.peg, 979207.3.996_6.peg, 979207.3.997_5.peg

Subsystem: Purine synthesis